Plant polysaccharide degradation in Ruminococcus albus 7
Subsystem of AGORA2 Ruminococcus albus 7, a genome-scale metabolic model of Ruminococcus albus 7, version 2.01. It holds 5 reactions and 7 genes.

reaction | equation | compartment | EC | gene rule | PMID
arabinotriose arabinosidase | Arabinotriose + 2 H2O -> 3 L-arabinose | extracellular space | 3.2.1.55 | g.242552.CDS.613 | -
a-galactosidase (stachyose) | H2O + Stachyose <-> D-Galactose + Raffinose | cytosol | 3.2.1.22 | g.242552.CDS.2460 or g.242552.CDS.89 or g.242552.CDS.1554 or g.242552.CDS.1435 | -
Raffinose galactohydrolase | H2O + Raffinose -> D-Galactose + Sucrose | cytosol | 3.2.1.22 | g.242552.CDS.2460 or g.242552.CDS.89 or g.242552.CDS.1435 or g.242552.CDS.1554 | -
raffinose hydrolyzing enzyme | H2O + Raffinose -> D-Fructose + Melibiose | cytosol | 3.2.1.26 | g.242552.CDS.2168 or g.242552.CDS.2271 | -
a-galactosidase (melibiose) | H2O + Melibiose -> D-Galactose + D-glucose | cytosol | 3.2.1.22 | g.242552.CDS.1435 or g.242552.CDS.89 or g.242552.CDS.1554 or g.242552.CDS.2460 | -